C_reinhardtii_iCre1355_auto (ankueken/network_reduction_by_balanced_complexes): Glycerophospholipid metabolism
Organism: an organism or community that the file does not name
61 reactions.
The model file names no subsystems; reactions are grouped by the subsystem or pathway that their identifiers have in BiGG, VMH, KEGG or MetaCyc, so a group may be only a fragment of its pathway.

- CTP C9H12N3O14P3 + 3 H+ + 1-(11Z)-octadecenoyl,2-hexadecanoyl-sn-glycerol 3-phosphate => CDP-1-(9Z)-octadecenoyl,2-hexadecanoyl-sn-glycerol + Diphosphate in the cytosol. CDP-diacylglycerol synthetase (18:1(11Z)/16:0), no gene assigned.
- CDP-1-(9Z)-octadecenoyl,2-hexadecanoyl-sn-glycerol + Myo-Inositol => CMP C9H12N3O8P + 2 H+ + 1-Phosphatidyl-D-myo-inositol (1-(11Z)-octadecenoyl,2-hexadecanoyl, 18:1(11Z)/16:0) in the cytosol. CDP-diacylglycerol: myo-inositol 3-phosphatidyltransferase (18:1(11Z)/16:0), no gene assigned.
- CTP C9H12N3O14P3 + 2 H+ + 1-(11Z)-octadecenoyl,2-hexadecanoyl-sn-glycerol 3-phosphate => CDP-1-(9Z)-octadecenoyl,2-hexadecanoyl-sn-glycerol + Diphosphate in the chloroplast. CDP-diacylglycerol synthetase (18:1(11Z)/16:0), chloroplast, no gene assigned.
- CDP-1-(9Z)-octadecenoyl,2-hexadecanoyl-sn-glycerol + Glycerol 3-phosphate => CMP C9H12N3O8P + Phosphatidylglycerophosphate (1-(11Z)-octadecenoyl,2-hexadecanoyl, 18:1(11Z)/16:0) in the chloroplast. Phosphatidylglycerolphosphate synthase (18:1(11Z)/16:0), chloroplast, no gene assigned.
- H2O + Phosphatidylglycerophosphate (1-(11Z)-octadecenoyl,2-hexadecanoyl, 18:1(11Z)/16:0) => 2 H+ + Phosphatidylglycerol (1-(11Z)-octadecenoyl,2-hexadecanoyl, 18:1(11Z)/16:0) + Phosphate in the chloroplast. Phosphatidylglycerol phosphate phosphatase (18:1(11Z)/16:0), chloroplast, no gene assigned.
- Oxidized ferredoxin + 4 NADPH + O2 + Phosphatidylglycerol (1-(11Z)-octadecenoyl,2-hexadecanoyl, 18:1(11Z)/16:0) => Reduced ferredoxin + 2 H2O + 4 NADP+ + Phosphatidylglycerol (1-(11Z)-octadecenoyl,2-(3E)-hexadecenoyl, 18:1(11Z)/16:1(3E)) in the chloroplast. Phosphatidylglycerol palmitate-delta3t-desaturase (18:1(11Z)/16:1(3E)), no gene assigned.
- CTP C9H12N3O14P3 + 3 H+ + 1-(9Z)-octadecenoyl,2-hexadecanoyl-sn-glycerol 3-phosphate => CDP-1-(11Z)-octadecenoyl,2-hexadecanoyl-sn-glycerol + Diphosphate in the cytosol. CDP-diacylglycerol synthetase (18:1(9Z)/16:0), no gene assigned.
- CDP-1-(11Z)-octadecenoyl,2-hexadecanoyl-sn-glycerol + Myo-Inositol => CMP C9H12N3O8P + 2 H+ + 1-Phosphatidyl-D-myo-inositol (1-(9Z)-octadecenoyl,2-hexadecanoyl, 18:1(9Z)/16:0) in the cytosol. CDP-diacylglycerol: myo-inositol 3-phosphatidyltransferase (18:1(9Z)/16:0), no gene assigned.
- CTP C9H12N3O14P3 + 2 H+ + 1-(9Z)-octadecenoyl,2-hexadecanoyl-sn-glycerol 3-phosphate => CDP-1-(11Z)-octadecenoyl,2-hexadecanoyl-sn-glycerol + Diphosphate in the chloroplast. CDP-diacylglycerol synthetase (18:1(9Z)/16:0), chloroplast, no gene assigned.
- CDP-1-(11Z)-octadecenoyl,2-hexadecanoyl-sn-glycerol + Glycerol 3-phosphate => CMP C9H12N3O8P + Phosphatidylglycerophosphate (1-(9Z)-octadecenoyl,2-hexadecanoyl, 18:1(9Z)/16:0) in the chloroplast. Phosphatidylglycerolphosphate synthase (18:1(9Z)/16:0), chloroplast, no gene assigned.
- H2O + Phosphatidylglycerophosphate (1-(9Z)-octadecenoyl,2-hexadecanoyl, 18:1(9Z)/16:0) => 2 H+ + Phosphatidylglycerol (1-(9Z)-octadecenoyl,2-hexadecanoyl, 18:1(9Z)/16:0) + Phosphate in the chloroplast. Phosphatidylglycerol phosphate phosphatase (18:1(9Z)/16:0), chloroplast, no gene assigned.
- Oxidized ferredoxin + 4 NADPH + O2 + Phosphatidylglycerol (1-(9Z)-octadecenoyl,2-hexadecanoyl, 18:1(9Z)/16:0) => Reduced ferredoxin + 2 H2O + 4 NADP+ + Phosphatidylglycerol (1-(9Z)-octadecenoyl,2-(3E)-hexadecenoyl, 18:1(9Z)/16:1(3E)) in the chloroplast. Phosphatidylglycerol palmitate-delta3t-desaturase (18:1(9Z)/16:1(3E)), no gene assigned.
- Oxidized ferredoxin + 4 NADPH + O2 + Phosphatidylglycerol (1-(9Z)-octadecenoyl,2-hexadecanoyl, 18:1(9Z)/16:0) => Reduced ferredoxin + 2 H2O + 4 NADP+ + Phosphatidylglycerol (1-(9Z,12Z)-octadecadienoyl,2-hexadecanoyl, 18:2(9Z,12Z)/16:0) in the chloroplast. Omega-6 desaturase (18:2(9Z,12Z)/16:0) (PG), no gene assigned.
- Oxidized ferredoxin + 4 NADPH + O2 + Phosphatidylglycerol (1-(9Z,12Z)-octadecadienoyl,2-hexadecanoyl, 18:2(9Z,12Z)/16:0) => Reduced ferredoxin + 2 H2O + 4 NADP+ + Phosphatidylglycerol (1-(9Z,12Z)-octadecadienoyl,2-(3E)-hexadecenoyl, 18:2(9Z,12Z)/16:1(3E)) in the chloroplast. Phosphatidylglycerol palmitate-delta3t-desaturase (18:2(9Z,12Z)/16:1(3E)), no gene assigned.
- Oxidized ferredoxin + 4 NADPH + O2 + Phosphatidylglycerol (1-(9Z,12Z)-octadecadienoyl,2-hexadecanoyl, 18:2(9Z,12Z)/16:0) => Reduced ferredoxin + 2 H2O + 4 NADP+ + Phosphatidylglycerol (1-(9Z,12Z,15Z)-octadecatrienoyl,2-hexadecanoyl, 18:3(9Z,12Z,15Z)/16:0) in the chloroplast. Omega-3 desaturase (18:3(9Z,12Z,15Z)/16:0) (PG), no gene assigned.
- Oxidized ferredoxin + 4 NADPH + O2 + Phosphatidylglycerol (1-(9Z,12Z,15Z)-octadecatrienoyl,2-hexadecanoyl, 18:3(9Z,12Z,15Z)/16:0) => Reduced ferredoxin + 2 H2O + 4 NADP+ + Phosphatidylglycerol (1-(9Z,12Z,15Z)-octadecatrienoyl,2-(3E)-hexadecenoyl, 18:3(9Z,12Z,15Z)/16:1(3E)) in the chloroplast. Phosphatidylglycerol palmitate-delta3t-desaturase (18:3(9Z,12Z,15Z)/16:1(3E)), no gene assigned.
- H+ + L-Serine => CO2 + Ethanolamine in the cytosol. Serine decarboxylase (EC 4.1.1), no gene assigned.
- ATP C10H12N5O13P3 + Ethanolamine => ADP C10H12N5O10P2 + Ethanolamine phosphate C2H7NO4P + H+ in the cytosol. Ethanolamine kinase (EC 2.7.1.82), no gene assigned.
- CTP C9H12N3O14P3 + Ethanolamine phosphate C2H7NO4P + H+ => CDPethanolamine C11H19N4O11P2 + Diphosphate in the cytosol. Phosphoethanolamine cytidyltransferase (EC 2.7.7.14), no gene assigned.
- 1,2-Diacyl-sn-glycerol (1-octadecanoyl,2-(9Z)-octadecenoyl, 18:0/18:1(9Z)) + CDPethanolamine C11H19N4O11P2 => CMP C9H12N3O8P + H+ + Phosphatidylethanolamine (18:0/18:1(9Z)) in the cytosol. CDP-ethanolamine: diacylglycerol ethanolamine phosphotransferase (18:0/18:1(9Z)), no gene assigned.
- H2O + Phosphatidylethanolamine (18:0/18:1(9Z)) => 1-Acyl-sn-glycero-3-phosphoethanolamine (n-C18:0) + H+ + Octadecenoate (18:1(9Z)) in the cytosol. Phospholipase A2 (18:0/18:1(9Z)), no gene assigned.
- 1-Acyl-sn-glycero-3-phosphoethanolamine (n-C18:0) + (9Z)-octadecenoyl-coa => CoA + Phosphatidylethanolamine (18:0/18:1(9Z)) in the cytosol. 1-acylglycerophosphoethanolamine O-acyltransferase (18:0/18:1(9Z)), no gene assigned.
- H2O + Phosphatidylethanolamine (18:0/18:1(9Z)) => Ethanolamine + H+ + 1-octadecanoyl,2-(9Z)-octadecenoyl-sn-glycerol 3-phosphate in the cytosol. Phospholipase D (18:0/18:1(9Z)), no gene assigned.
- 1-Acyl-sn-glycero-3-phosphoethanolamine (n-C18:0) + Linoleic coenzyme A => CoA + Phosphatidylethanolamine (18:0/18:2(9Z,12Z)) in the cytosol. 1-acylglycerophosphoethanolamine O-acyltransferase (18:0/18:2(9Z,12Z)), no gene assigned.
- H2O + Phosphatidylethanolamine (18:0/18:2(9Z,12Z)) => 1-Acyl-sn-glycero-3-phosphoethanolamine (n-C18:0) + H+ + Linoleic acid (all cis C18:2) n-6 in the cytosol. Phospholipase A2 (18:0/18:2(9Z,12Z)), no gene assigned.
- 1-Acyl-sn-glycero-3-phosphoethanolamine (n-C18:0) + Pinolenyl-coa => CoA + Phosphatidylethanolamine (18:0/18:3(5Z,9Z,12Z)) in the cytosol. 1-acylglycerophosphoethanolamine O-acyltransferase (18:0/18:3(5Z,12Z,15Z)), no gene assigned.
- H2O + Phosphatidylethanolamine (18:0/18:3(5Z,9Z,12Z)) => 1-Acyl-sn-glycero-3-phosphoethanolamine (n-C18:0) + H+ + Pinolenic acid (18:3(5Z,9Z,12Z)) in the cytosol. Phospholipase A2 (18:0/18:3(5Z,12Z,15Z)), no gene assigned.
- 1-Acyl-sn-glycero-3-phosphoethanolamine (n-C18:0) + Coniferonyl-coa => CoA + Phosphatidylethanolamine (18:0/18:4(5Z,9Z,12Z,15Z)) in the cytosol. 1-acylglycerophosphoethanolamine O-acyltransferase (18:0/18:4(5Z,9Z,12Z,15Z)), no gene assigned.
- H2O + Phosphatidylethanolamine (18:0/18:4(5Z,9Z,12Z,15Z)) => 1-Acyl-sn-glycero-3-phosphoethanolamine (n-C18:0) + Coniferonic acid (18:4(5Z,9Z,12Z,15Z)) in the cytosol. Phospholipase A2 (18:0/18:4(5Z,9Z,12Z,15Z)), no gene assigned.
- 1-Acyl-sn-glycero-3-phosphoethanolamine (n-C18:0) + H2O => Sn-Glycero-3-phosphoethanolamine + H+ + Octadecanoate (n-C18:0) in the cytosol. Lysophospholipase (18:0), no gene assigned.
- Sn-Glycero-3-phosphoethanolamine + H2O => Ethanolamine + Glycerol 3-phosphate + H+ in the cytosol. Glycerophosphodiester phosphodiesterase (Glycerophosphoethanolamine) (EC 3.1.4.2, 3.1.4.46), no gene assigned.
- Glycerol 3-phosphate + Palmitoyl-CoA (n-C16:0CoA) => 1-hexadecanoyl-sn-glycerol 3-phosphate + CoA in the cytosol. Glycerol-3-phosphate acyltransferase (C16:0) (EC 2.3.1.15), no gene assigned.
- Glycerol 3-phosphate + Octadecanoyl-coa => 1-octadecanoyl-sn-glycerol 3-phosphate + CoA in the cytosol. Glycerol-3-phosphate acyltransferase (C18:0) (EC 2.3.1.15), no gene assigned.
- Glycerol 3-phosphate + (11Z)-octadecenoyl-coa => 1-octadec-11-enoyl-sn-glycerol 3-phosphate + CoA in the cytosol. Glycerol-3-phosphate acyltransferase (C18:1) (EC 2.3.1.15), no gene assigned.
- 1,2-Diacyl-sn-glycerol (1-(11Z)-octadecenoyl,2-(9Z)-octadecenoyl, 18:1(11Z)/18:1(9Z)) + CDPethanolamine C11H19N4O11P2 => CMP C9H12N3O8P + H+ + Phosphatidylethanolamine (18:1(11Z)/18:1(9Z)) in the cytosol. CDP-ethanolamine: diacylglycerol ethanolamine phosphotransferase (18:1(11Z)/18:1(9Z)), no gene assigned.
- H2O + Phosphatidylethanolamine (18:1(11Z)/18:1(9Z)) => 1-Acyl-sn-glycero-3-phosphoethanolamine (18:1(11Z)) + H+ + Octadecenoate (18:1(9Z)) in the cytosol. Phospholipase A2 (18:1(11Z)/18:1(9Z)), no gene assigned.
- 1-Acyl-sn-glycero-3-phosphoethanolamine (18:1(11Z)) + (9Z)-octadecenoyl-coa => CoA + Phosphatidylethanolamine (18:1(11Z)/18:1(9Z)) in the cytosol. 1-acylglycerophosphoethanolamine O-acyltransferase (18:1(11Z)/18:1(9Z)), no gene assigned.
- H2O + Phosphatidylethanolamine (18:1(11Z)/18:1(9Z)) => Ethanolamine + H+ + 1-(11Z)-octadecenoyl,2-(9Z)-octadecenoyl-sn-glycerol 3-phosphate in the cytosol. Phospholipase D (18:1(11Z)/18:1(9Z)), no gene assigned.
- 1-Acyl-sn-glycero-3-phosphoethanolamine (18:1(11Z)) + Linoleic coenzyme A => CoA + Phosphatidylethanolamine (18:1(11Z)/18:2(9Z,12Z)) in the cytosol. 1-acylglycerophosphoethanolamine O-acyltransferase (18:1(11Z)/18:2(9Z,12Z)), no gene assigned.
- H2O + Phosphatidylethanolamine (18:1(11Z)/18:2(9Z,12Z)) => 1-Acyl-sn-glycero-3-phosphoethanolamine (18:1(11Z)) + H+ + Linoleic acid (all cis C18:2) n-6 in the cytosol. Phospholipase A2 (18:1(11Z)/18:2(9Z,12Z)), no gene assigned.
- 1-Acyl-sn-glycero-3-phosphoethanolamine (18:1(11Z)) + Pinolenyl-coa => CoA + Phosphatidylethanolamine (18:1(11Z)/18:3(5Z,9Z,12Z)) in the cytosol. 1-acylglycerophosphoethanolamine O-acyltransferase (18:1(11Z)/18:3(5Z,12Z,15Z)), no gene assigned.
- H2O + Phosphatidylethanolamine (18:1(11Z)/18:3(5Z,9Z,12Z)) => 1-Acyl-sn-glycero-3-phosphoethanolamine (18:1(11Z)) + H+ + Pinolenic acid (18:3(5Z,9Z,12Z)) in the cytosol. Phospholipase A2 (18:1(11Z)/18:3(5Z,12Z,15Z)), no gene assigned.
- 1-Acyl-sn-glycero-3-phosphoethanolamine (18:1(11Z)) + Coniferonyl-coa => CoA + Phosphatidylethanolamine (18:1(11Z)/18:4(5Z,9Z,12Z,15Z)) in the cytosol. 1-acylglycerophosphoethanolamine O-acyltransferase (18:1(11Z)/18:4(5Z,9Z,12Z,15Z)), no gene assigned.
- H2O + Phosphatidylethanolamine (18:1(11Z)/18:4(5Z,9Z,12Z,15Z)) => 1-Acyl-sn-glycero-3-phosphoethanolamine (18:1(11Z)) + Coniferonic acid (18:4(5Z,9Z,12Z,15Z)) in the cytosol. Phospholipase A2 (18:1(11Z)/18:4(5Z,9Z,12Z,15Z)), no gene assigned.
- 1-Acyl-sn-glycero-3-phosphoethanolamine (18:1(11Z)) + H2O => Sn-Glycero-3-phosphoethanolamine + H+ + Octadecenoate (n-C18:1) in the cytosol. Lysophospholipase (18:1(11Z)), no gene assigned.
- 1,2-Diacyl-sn-glycerol (1,2-di-(9Z)-octadecenoyl, 18:1(9Z)/18:1(9Z)) + CDPethanolamine C11H19N4O11P2 => CMP C9H12N3O8P + H+ + Phosphatidylethanolamine (18:1(9Z)/18:1(9Z)) in the cytosol. CDP-ethanolamine: diacylglycerol ethanolamine phosphotransferase (18:1(9Z)/18:1(9Z)), no gene assigned.
- H2O + Phosphatidylethanolamine (18:1(9Z)/18:1(9Z)) => 1-Acyl-sn-glycero-3-phosphoethanolamine (18:1(9Z)) + H+ + Octadecenoate (18:1(9Z)) in the cytosol. Phospholipase A2 (18:1(9Z)/18:1(9Z)), no gene assigned.
- 1-Acyl-sn-glycero-3-phosphoethanolamine (18:1(9Z)) + (9Z)-octadecenoyl-coa => CoA + Phosphatidylethanolamine (18:1(9Z)/18:1(9Z)) in the cytosol. 1-acylglycerophosphoethanolamine O-acyltransferase (18:1(9Z)/18:1(9Z)), no gene assigned.
- H2O + Phosphatidylethanolamine (18:1(9Z)/18:1(9Z)) => Ethanolamine + H+ + 1,2-di-(9Z)-octadecenoyl-sn-glycerol 3-phosphate in the cytosol. Phospholipase D (18:1(9Z)/18:1(9Z)), no gene assigned.
- 1-Acyl-sn-glycero-3-phosphoethanolamine (18:1(9Z)) + Linoleic coenzyme A => CoA + Phosphatidylethanolamine (18:1(9Z)/18:2(9Z,12Z)) in the cytosol. 1-acylglycerophosphoethanolamine O-acyltransferase (18:1(9Z)/18:2(9Z,12Z)), no gene assigned.
- H2O + Phosphatidylethanolamine (18:1(9Z)/18:2(9Z,12Z)) => 1-Acyl-sn-glycero-3-phosphoethanolamine (18:1(9Z)) + H+ + Linoleic acid (all cis C18:2) n-6 in the cytosol. Phospholipase A2 (18:1(9Z)/18:2(9Z,12Z)), no gene assigned.
- 1-Acyl-sn-glycero-3-phosphoethanolamine (18:1(9Z)) + Pinolenyl-coa => CoA + Phosphatidylethanolamine (18:1(9Z)/18:3(5Z,9Z,12Z)) in the cytosol. 1-acylglycerophosphoethanolamine O-acyltransferase (18:1(9Z)/18:3(5Z,12Z,15Z)), no gene assigned.
- H2O + Phosphatidylethanolamine (18:1(9Z)/18:3(5Z,9Z,12Z)) => 1-Acyl-sn-glycero-3-phosphoethanolamine (18:1(9Z)) + H+ + Pinolenic acid (18:3(5Z,9Z,12Z)) in the cytosol. Phospholipase A2 (18:1(9Z)/18:3(5Z,12Z,15Z)), no gene assigned.
- 1-Acyl-sn-glycero-3-phosphoethanolamine (18:1(9Z)) + Coniferonyl-coa => CoA + Phosphatidylethanolamine (18:1(9Z)/18:4(5Z,9Z,12Z,15Z)) in the cytosol. 1-acylglycerophosphoethanolamine O-acyltransferase (18:1(9Z)/18:4(5Z,9Z,12Z,15Z)), no gene assigned.
- H2O + Phosphatidylethanolamine (18:1(9Z)/18:4(5Z,9Z,12Z,15Z)) => 1-Acyl-sn-glycero-3-phosphoethanolamine (18:1(9Z)) + Coniferonic acid (18:4(5Z,9Z,12Z,15Z)) in the cytosol. Phospholipase A2 (18:1(9Z)/18:4(5Z,9Z,12Z,15Z)), no gene assigned.
- 1-Acyl-sn-glycero-3-phosphoethanolamine (18:1(9Z)) + H2O => Sn-Glycero-3-phosphoethanolamine + H+ + Octadecenoate (18:1(9Z)) in the cytosol. Lysophospholipase (18:1(9Z)), no gene assigned.
- Dihydroxyacetone phosphate + H+ + NADH => Glycerol 3-phosphate + NAD+ in the chloroplast. Glycerol-3-phosphate dehydrogenase (NAD) (EC 1.1.1.8, 1.1.1.94), no gene assigned.
- Glycerol 3-phosphate + NAD+ => Dihydroxyacetone phosphate + H+ + NADH in the chloroplast. Glycerol-3-phosphate dehydrogenase (NAD) (EC 1.1.1.8, 1.1.1.94), no gene assigned.
- 1-Acyl-sn-glycero-3-phosphoethanolamine (18:2(9Z,12Z)) + Pinolenyl-coa => CoA + Phosphatidylethanolamine (18:2(9Z,12Z)/18:3(5Z,9Z,12Z)) in the cytosol. 1-acylglycerophosphoethanolamine O-acyltransferase (18:2(9Z,12Z)/18:3(5Z,12Z,15Z)), no gene assigned.
- H2O + Phosphatidylethanolamine (18:2(9Z,12Z)/18:3(5Z,9Z,12Z)) => 1-Acyl-sn-glycero-3-phosphoethanolamine (18:2(9Z,12Z)) + H+ + Pinolenic acid (18:3(5Z,9Z,12Z)) in the cytosol. Phospholipase A2 (18:2(9Z,12Z)/18:3(5Z,12Z,15Z)), no gene assigned.
- 1-Acyl-sn-glycero-3-phosphoethanolamine (18:2(9Z,12Z)) + H2O => Sn-Glycero-3-phosphoethanolamine + H+ + Linoleic acid (all cis C18:2) n-6 in the cytosol. Lysophospholipase (18:2(9Z,12Z)), no gene assigned.